# Vitamin B6 metabolism - Amycolatopsis sp. AA4
KEGG pathway amyc00750
Organism: Amycolatopsis sp. AA4 (Prokaryotes > Bacteria > Actinomycetota > Amycolatopsis)
The steps and any description are KEGG's general ones. This genome's genes are matched to them by orthology.
Class: Metabolism > Metabolism of cofactors and vitamins

[Reactions]
* 2-Oxo-3-hydroxy-4-phosphobutanoate <=> O-Phospho-4-hydroxy-L-threonine. O-Phospho-4-hydroxy-L-threonine + 2-Oxoglutarate <=> 2-Oxo-3-hydroxy-4-phosphobutanoate + L-Glutamate (R05085, EC 2.6.1.52). Catalysed by phosphoserine aminotransferase: CU254_35080.
* Pyridoxine phosphate => Pyridoxal phosphate. Pyridoxine phosphate + Oxygen <=> Hydrogen peroxide + Pyridoxal phosphate (R00278, EC 1.4.3.5). Catalysed by pyridoxamine 5'-phosphate oxidase: pdxH (CU254_34980), pdxH (CU254_39420).
* D-Ribose 5-phosphate + D-Glyceraldehyde 3-phosphate + L-Glutamine => Pyridoxal phosphate. D-Ribose 5-phosphate + D-Glyceraldehyde 3-phosphate + L-Glutamine <=> Pyridoxal phosphate + L-Glutamate + 3 H2O + Orthophosphate (R10089, EC 4.3.3.6). Catalysed by pyridoxal 5'-phosphate synthase pdxS subunit: CU254_21530; pyridoxal 5'-phosphate synthase pdxT subunit: CU254_21525.
* O-Phospho-4-hydroxy-L-threonine => 4-Hydroxy-L-threonine. O-Phospho-4-hydroxy-L-threonine + H2O <=> 4-Hydroxy-L-threonine + Orthophosphate (R05086, EC 4.2.3.1). Catalysed by threonine synthase: CU254_31425, CU254_26745.
* Pyridoxine <=> Pyridoxal. Pyridoxine + NADP+ <=> Pyridoxal + NADPH + H+ (R01708, EC 1.1.1.65). Catalysed by pyridoxine 4-dehydrogenase: CU254_36640, CU254_29745, CU254_16075, CU254_01040.
* Pyridoxine <=> Pyridoxal. Pyridoxine + Oxygen <=> Pyridoxal + Hydrogen peroxide (R01711, EC 1.4.3.5). Catalysed by pyridoxamine 5'-phosphate oxidase: pdxH.
* Pyridoxamine phosphate => Pyridoxal phosphate. Pyridoxamine phosphate + H2O + Oxygen <=> Pyridoxal phosphate + Ammonia + Hydrogen peroxide (R00277, EC 1.4.3.5). Catalysed by pyridoxamine 5'-phosphate oxidase: pdxH.
* Pyridoxamine <=> Pyridoxal. Pyridoxamine + H2O + Oxygen <=> Pyridoxal + Ammonia + Hydrogen peroxide (R01710, EC 1.4.3.5). Catalysed by pyridoxamine 5'-phosphate oxidase: pdxH.

[Modules complete in this genome]
* Pyridoxal phosphate biosynthesis, R5P + glyceraldehyde-3P + glutamine => pyridoxal-P (M00916)
